Linoleate metabolism in Homo sapiens
Subsystem of NCI_H226 (SysBioChalmers/EnzymeConstrained_humanModels), a genome-scale metabolic model of Homo sapiens. It holds 9 reactions and 10 genes.

- 13(S)-HPODE + H+ + NADPH → 13(S)-HODE + H2O + NADP+ in the cytosol. HMR_2441 (EC 1.11.1.9), encoded by PRDX6 or GPX8 or GPX4 or GPX3 or GPX1.
- H+ + linoleate + NADPH + O2 → 9(10)-EpOME + H2O + NADP+ in the cytosol. HMR_2455 (EC 1.14.14.1), encoded by CYP1B1 or CYP2U1 or CYP2S1.
- 9(10)-EpOME + H2O ⇌ 9,10-hydroxyoctadec-12(Z)-enoate in the cytosol. HMR_2459 (EC 3.3.2.9, 3.3.2.10), encoded by EPHX2 or EPHX1. PMID 10933884.
- H+ + linoleate + NADPH + O2 → 9(10)-EpOME + H2O + NADP+ in the endoplasmic reticulum. HMR_2456 (EC 1.14.14.1), encoded by CYP1B1 or CYP2U1 or CYP2S1.
- 9(10)-EpOME + H2O ⇌ 9,10-hydroxyoctadec-12(Z)-enoate in the endoplasmic reticulum. HMR_2460 (EC 3.3.2.9, 3.3.2.10), encoded by EPHX2 or EPHX1. PMID 10933884.
- H+ + linoleate + NADPH + O2 → 12(13)-EpOME + H2O + NADP+ in the cytosol. Unspecific Monooxygenase (EC 1.14.14.1), encoded by CYP1B1 or CYP2U1 or CYP2S1.
- 12(13)-EpOME + H2O ⇌ 12,13-hydroxyoctadec-9(z)-enoate in the cytosol. HMR_2465 (EC 3.3.2.9, 3.3.2.10), encoded by EPHX2 or EPHX1. PMID 10933884.
- H+ + linoleate + NADPH + O2 → 12(13)-EpOME + H2O + NADP+ in the endoplasmic reticulum. HMR_2458 (EC 1.14.14.1), encoded by CYP1B1 or CYP2U1 or CYP2S1.
- 12(13)-EpOME + H2O ⇌ 12,13-hydroxyoctadec-9(z)-enoate in the endoplasmic reticulum. HMR_2466 (EC 3.3.2.9, 3.3.2.10), encoded by EPHX2 or EPHX1. PMID 10933884.